methylglyoxal degradation I in an organism or community that the file does not name
Subsystem of TRUNC_050 (petemeng/metagenomics-best-practices), a genome-scale metabolic model of an organism or community that the file does not name. It holds 3 reactions and 2 genes.

- H2O + (R)-S-Lactoylglutathione => H+ + GSH + D-Lactate in the cytosol. (R)-S-Lactoylglutathione hydrolase (EC 3.1.2.6), encoded by TRUNC_050__k141_26498_16. KEGG R01736; MetaNetX MNXR100353.
- (R)-S-Lactoylglutathione <=> 2-Oxopropanal + GSH in the cytosol. (R)-S-Lactoylglutathione methylglyoxal-lyase (isomerizing) (EC 4.4.1.5), encoded by TRUNC_050__k141_50134_96. KEGG R02530; MetaNetX MNXR100355.
- H2O + S-(2-Hydroxyacyl)glutathione => GSH + 2-Hydroxy carboxylate in the cytosol. S-(2-Hydroxyacyl)glutathione hydrolase (EC 3.1.2.6), encoded by TRUNC_050__k141_26498_16. KEGG R04090; MetaNetX MNXR108648.

Genes: TRUNC_050__k141_26498_16, TRUNC_050__k141_50134_96